Phenylalanine, tyrosine and tryptophan biosynthesis in an organism or community that the file does not name
Subsystem of Psychrobacter_sp_S7_bc06_testmultiplegenomes (TheMEMOLab/SalmonMicrobialGenomeAtlas_SMGA), a genome-scale metabolic model of an organism or community that the file does not name. It holds 19 reactions and 17 genes.
The model file names no subsystems; reactions are grouped by the subsystem or pathway that their identifiers have in BiGG, VMH, KEGG or MetaCyc, so a group may be only a fragment of its pathway.

1. L arogenate NAD plus oxidoreductase (R_rxn00525), EC 1.3.1.43, 1.3.1.79
   NAD+ + L-Arogenate -> CO2 + NADH + L-Tyrosine  (cytosol)
   Genes: Psychrobacter_sp._S7_bc06__testmultiplegenomes.RAST.CDS.1196

2. Phosphoenolpyruvate D erythrose 4 phosphate C 1 carboxyvinyltransferase phosphate hydrolysing 2 carboxy 2 oxoethyl forming (R_rxn01332), EC 2.5.1.54, 4.1.2.15
   H2O + Phosphoenolpyruvate + D-Erythrose 4-phosphate -> Phosphate + 2-Dehydro-3-deoxy-D-arabino-heptonate 7-phosphate  (cytosol)
   Genes: Psychrobacter_sp._S7_bc06__testmultiplegenomes.RAST.CDS.1462

3. 2 Dehydro 3 deoxy D arabino heptonate 7 phosphate phosphate lyase cyclyzing (R_rxn02212), EC 4.2.3.4
   2-Dehydro-3-deoxy-D-arabino-heptonate 7-phosphate -> Phosphate + 3-Dehydroquinate  (cytosol)
   Genes: Psychrobacter_sp._S7_bc06__testmultiplegenomes.RAST.CDS.2330

4. 3 Dehydroquinate hydro lyase (R_rxn02213), EC 4.2.1.10
   3-Dehydroquinate -> H2O + 3-Dehydroshikimate  (cytosol)
   Genes: Psychrobacter_sp._S7_bc06__testmultiplegenomes.RAST.CDS.1424

5. Shikimate NADP plus 3 oxidoreductase (R_rxn01740), EC 1.1.1.25, 1.1.1.282
   NADP+ + Shikimate <-> H+ + NADPH + 3-Dehydroshikimate  (cytosol)
   Genes: Psychrobacter_sp._S7_bc06__testmultiplegenomes.RAST.CDS.141

6. ATP shikimate 3 phosphotransferase (R_rxn01739), EC 2.7.1.71
   ATP + Shikimate -> H+ + ADP + Shikimate 5-phosphate  (cytosol)
   Genes: Psychrobacter_sp._S7_bc06__testmultiplegenomes.RAST.CDS.2331

7. Phosphoenolpyruvate 3 phosphoshikimate 5 O 1 carboxyvinyl transferase (R_rxn02476), EC 2.5.1.19
   Phosphoenolpyruvate + Shikimate 5-phosphate <-> Phosphate + 5-O-(1-Carboxyvinyl)-3-phosphoshikimate  (cytosol)
   Genes: Psychrobacter_sp._S7_bc06__testmultiplegenomes.RAST.CDS.1196 or Psychrobacter_sp._S7_bc06__testmultiplegenomes.RAST.CDS.1196

8. 5 O 1 Carboxyvinyl 3 phosphoshikimate phosphate lyase chorismate forming (R_rxn01255), EC 4.2.3.5
   5-O-(1-Carboxyvinyl)-3-phosphoshikimate -> Phosphate + Chorismate  (cytosol)
   Genes: Psychrobacter_sp._S7_bc06__testmultiplegenomes.RAST.CDS.861

9. chorismate pyruvate lyase amino accepting anthranilate forming (R_rxn00726), EC 4.1.3.27
   Ammonium + Chorismate -> H2O + H+ + Pyruvate + Anthranilate  (cytosol)
   Genes: (Psychrobacter_sp._S7_bc06__testmultiplegenomes.RAST.CDS.2030 or Psychrobacter_sp._S7_bc06__testmultiplegenomes.RAST.CDS.1379) and (Psychrobacter_sp._S7_bc06__testmultiplegenomes.RAST.CDS.476 or Psychrobacter_sp._S7_bc06__testmultiplegenomes.RAST.CDS.2029)

10. N 5 Phospho D ribosylanthranilate pyrophosphate phosphoribosyl transferase (R_rxn00791), EC 2.4.2.18
   5-Phospho-alpha-D-ribose 1-diphosphate + Anthranilate -> H+ + Diphosphate + N-(5-Phospho-D-ribosyl)anthranilate  (cytosol)
   Genes: Psychrobacter_sp._S7_bc06__testmultiplegenomes.RAST.CDS.1380

11. N 5 Phospho beta D ribosylanthranilate ketol isomerase (R_rxn02508), EC 5.3.1.24
   N-(5-Phospho-D-ribosyl)anthranilate <-> 1-(2-Carboxyphenylamino)-1-deoxy-D-ribulose 5-phosphate  (cytosol)
   Genes: Psychrobacter_sp._S7_bc06__testmultiplegenomes.RAST.CDS.533

12. 1 2 Carboxyphenylamino 1 deoxy D ribulose 5 phosphate carboxy lyasecyclizing (R_rxn02507), EC 4.1.1.48
   H+ + 1-(2-Carboxyphenylamino)-1-deoxy-D-ribulose 5-phosphate -> H2O + CO2 + C'-(3-Indolyl)-glycerol 3-phosphate  (cytosol)
   Genes: Psychrobacter_sp._S7_bc06__testmultiplegenomes.RAST.CDS.1381

13. 1S 2R 1 C indol 3 ylglycerol 3 phosphate D glyceraldehyde 3 phosphate lyase (R_rxn01682), EC 4.1.2.8, 4.2.1.20
   C'-(3-Indolyl)-glycerol 3-phosphate <-> Indole + Glyceraldehyde 3-phosphate  (cytosol)
   Genes: Psychrobacter_sp._S7_bc06__testmultiplegenomes.RAST.CDS.534 and Psychrobacter_sp._S7_bc06__testmultiplegenomes.RAST.CDS.536

14. L serine hydro lyase adding indole L tryptophan forming (R_rxn00474), EC 4.2.1.122, 4.2.1.20
   L-Serine + Indole -> H2O + L-Tryptophan  (cytosol)
   Genes: Psychrobacter_sp._S7_bc06__testmultiplegenomes.RAST.CDS.534 and Psychrobacter_sp._S7_bc06__testmultiplegenomes.RAST.CDS.536

15. Chorismate pyruvate lyase amino accepting (R_rxn00727), EC 4.1.3.27
   L-Glutamine + Chorismate -> H+ + Pyruvate + L-Glutamate + Anthranilate  (cytosol)
   Genes: (Psychrobacter_sp._S7_bc06__testmultiplegenomes.RAST.CDS.476 or Psychrobacter_sp._S7_bc06__testmultiplegenomes.RAST.CDS.2029) and (Psychrobacter_sp._S7_bc06__testmultiplegenomes.RAST.CDS.1379 or Psychrobacter_sp._S7_bc06__testmultiplegenomes.RAST.CDS.2030)

16. Chorismate pyruvatemutase (R_rxn01256), EC 5.4.99.5
   Chorismate -> Prephenate  (cytosol)
   Genes: Psychrobacter_sp._S7_bc06__testmultiplegenomes.RAST.CDS.1194 or Psychrobacter_sp._S7_bc06__testmultiplegenomes.RAST.CDS.1194

17. prephenate hydro lyase decarboxylating phenylpyruvate forming (R_rxn01000), EC 4.2.1.51, 4.2.1.91
   H+ + Prephenate -> H2O + CO2 + Phenylpyruvate  (cytosol)
   Genes: Psychrobacter_sp._S7_bc06__testmultiplegenomes.RAST.CDS.1194 or Psychrobacter_sp._S7_bc06__testmultiplegenomes.RAST.CDS.1194

18. Prephenate NAD plus oxidoreductasedecarboxylating (R_rxn01268), EC 1.3.1.12
   NAD+ + Prephenate -> CO2 + NADH + 3-(4-Hydroxyphenyl)pyruvate  (cytosol)
   Genes: Psychrobacter_sp._S7_bc06__testmultiplegenomes.RAST.CDS.1196 or Psychrobacter_sp._S7_bc06__testmultiplegenomes.RAST.CDS.1196

19. Prephenate NADP plus oxidoreductasedecarboxylating (R_rxn01269), EC 1.3.1.13
   NADP+ + Prephenate -> CO2 + NADPH + 3-(4-Hydroxyphenyl)pyruvate  (cytosol)
   Genes: Psychrobacter_sp._S7_bc06__testmultiplegenomes.RAST.CDS.1196